Pantothenate and CoA biosynthesis - Francisella orientalis LADL 07-285A
KEGG pathway fnl00770
Organism: Francisella orientalis LADL 07-285A (Prokaryotes > Bacteria > other Gammaproteobacteria > Francisella)
Genes are placed on KEGG's reference pathway by orthology. The organism may not use every step.
Class: Metabolism > Metabolism of cofactors and vitamins

Coenzyme A biosynthesis, pantothenate => CoA (module M00120, complete in this genome):
(1) Pantothenate => D-4'-Phosphopantothenate. ATP + Pantothenate <=> ADP + D-4'-Phosphopantothenate (R03018, EC 2.7.1.33). Catalysed by type III pantothenate kinase: M973_09385.
(2) D-4'-Phosphopantothenate => (R)-4'-Phosphopantothenoyl-L-cysteine. CTP + D-4'-Phosphopantothenate + L-Cysteine <=> CMP + Diphosphate + (R)-4'-Phosphopantothenoyl-L-cysteine (R04231, EC 6.3.2.5). Catalysed by phosphopantothenoylcysteine decarboxylase / phosphopantothenate---cysteine ligase: M973_06300.
(3) (R)-4'-Phosphopantothenoyl-L-cysteine => Pantetheine 4'-phosphate. (R)-4'-Phosphopantothenoyl-L-cysteine <=> Pantetheine 4'-phosphate + CO2 (R03269, EC 4.1.1.36). Catalysed by phosphopantothenoylcysteine decarboxylase / phosphopantothenate---cysteine ligase: M973_06300.
(4) Pantetheine 4'-phosphate <=> Dephospho-CoA. ATP + Pantetheine 4'-phosphate <=> Diphosphate + Dephospho-CoA (R03035, EC 2.7.7.3). Catalysed by pantetheine-phosphate adenylyltransferase: M973_04095.
(5) Dephospho-CoA => CoA. ATP + Dephospho-CoA <=> ADP + CoA (R00130, EC 2.7.1.24). Catalysed by dephospho-CoA kinase: coaE (M973_08705).

Pantothenate biosynthesis, valine/L-aspartate => pantothenate (module M00119, partly present):
(1) L-Valine <=> 3-Methyl-2-oxobutanoic acid. L-Valine + 2-Oxoglutarate <=> 3-Methyl-2-oxobutanoic acid + L-Glutamate (R01214, EC 2.6.1.42). Catalysed by branched-chain amino acid aminotransferase: M973_00605.
(2) 3-Methyl-2-oxobutanoic acid => 2-Dehydropantoate. 5,10-Methylenetetrahydrofolate + 3-Methyl-2-oxobutanoic acid + H2O <=> Tetrahydrofolate + 2-Dehydropantoate (R01226, EC 2.1.2.11). Catalysed by 3-methyl-2-oxobutanoate hydroxymethyltransferase: M973_07755.
(3) 2-Dehydropantoate <=> (R)-Pantoate. (R)-Pantoate + NADP+ <=> 2-Dehydropantoate + NADPH + H+ (R02472, EC 1.1.1.169). Catalysed by 2-dehydropantoate 2-reductase: M973_07750.
(4) New starting compound: L-Aspartate => beta-Alanine. L-Aspartate <=> beta-Alanine + CO2 (R00489, EC 4.1.1.11). Catalysed by aspartate 1-decarboxylase: M973_07765.
(5) (R)-Pantoate + beta-Alanine => Pantothenate. ATP + (R)-Pantoate + beta-Alanine <=> AMP + Diphosphate + Pantothenate (R02473, EC 6.3.2.1). Catalysed by pantoate--beta-alanine ligase: M973_07760.

Further reactions:
- CoA + Apo-[acyl-carrier protein] => Acyl-carrier protein + Adenosine 3',5'-bisphosphate. CoA + Apo-[acyl-carrier protein] <=> Adenosine 3',5'-bisphosphate + Acyl-carrier protein (R01625, EC 2.7.8.-). Catalysed by 4'-phosphopantetheinyl transferase: M973_05075, M973_09960.
- Pyruvate => (S)-2-Acetolactate. (S)-2-Acetolactate + CO2 <=> 2 Pyruvate (R00226, EC 2.2.1.6). Catalysed by acetolactate synthase I/III small subunit: M973_04380.
- Pantetheine => Pantetheine 4'-phosphate. ATP + Pantetheine <=> ADP + Pantetheine 4'-phosphate (R02971, EC 2.7.1.33). Catalysed by type III pantothenate kinase: M973_09385.
- N-((R)-Pantothenoyl)-L-cysteine => (R)-4'-Phosphopantothenoyl-L-cysteine. ATP + N-((R)-Pantothenoyl)-L-cysteine <=> ADP + (R)-4'-Phosphopantothenoyl-L-cysteine (R04391, EC 2.7.1.33). Catalysed by type III pantothenate kinase: M973_09385.

Modules complete in this genome:
- Coenzyme A biosynthesis, pantothenate => CoA (M00120)
